One subsystem of azo_vine (PNNL-CompBio/CONCERTO), a genome-scale metabolic model of an organism or community that the file does not name: 6 reactions and 16 genes.

reaction | equation | compartment | EC | gene rule | PMID
GDP-mannose 6-dehydrogenase | 2 Nicotinamide adenine dinucleotide + GDP-D-mannose + H2O => 3 H+ + 2 Nicotinamide adenine dinucleotide - reduced + GDP-D-mannuronate | cytosol | - | Avin_10970 or Avin_12150 or Avin_27790 or Avin_29960 | -
mannuronan synthase | GDP-D-mannuronate => H+ + GDP + beta-D-mannuronate | cytosol | - | Avin_10960 | -
beta-D-mannuronate transport (periplasm) | beta-D-mannuronate [cytosol] <=> beta-D-mannuronate [periplasm] | several | - | Avin_10920 | -
Alginate synthesis | beta-D-mannuronate <=> Alginate | periplasm | - | Avin_33710 or Avin_49400 or Avin_51130 or Avin_51170 or Avin_51180 or Avin_51190 or Avin_51200 or Avin_51230 | -
alginate transport (extracellular to periplasm) | Alginate [periplasm] <=> Alginate [extracellular space] | several | - | Avin_10930 and Avin_10940 | -
Boundary reactions, extracellular space, leaves the system: Alginate.

Genes: Avin_10970, Avin_12150, Avin_27790, Avin_29960, Avin_10960, Avin_10920, Avin_33710, Avin_49400, Avin_51130, Avin_51170, Avin_51180, Avin_51190, Avin_51200, Avin_51230, Avin_10930, Avin_10940

Subsystem: Alginate Synthesis